pyruvate fermentation to butanol I in an organism or community that the file does not name
Subsystem of miBC2022_Anaerocaecibacter_muris_CLA_AA_M11-draft (thh32/MiMiC2), a genome-scale metabolic model of an organism or community that the file does not name. It holds 7 reactions and 4 genes.

1. Ethanol:NADP+ oxidoreductase, EC 1.1.1.2
   NADP + Ethanol <=> H+ + NADPH + Acetaldehyde  (cytosol)
   Genes: NODE_8_length_73368_cov_449.581640_65866_64727 or NODE_9_length_69915_cov_456.240528_41241_38659

2. Glycerol:NADP+ oxidoreductase, EC 1.1.1.2
   NADP + Glycerol <=> H+ + NADPH + D-Glyceraldehyde  (cytosol)
   Genes: NODE_8_length_73368_cov_449.581640_65866_64727 or NODE_9_length_69915_cov_456.240528_41241_38659

3. butanal:NAD+ oxidoreductase (CoA-acylating), EC 1.2.1.57
   NAD + CoA + Butanal <=> H+ + NADH + Butyryl-CoA  (cytosol)
   Genes: NODE_9_length_69915_cov_456.240528_41235_38671

4. butanal:NADP+ oxidoreductase (CoA-acylating), EC 1.2.1.57
   NADP + CoA + Butanal <=> H+ + NADPH + Butyryl-CoA  (cytosol)
   Genes: NODE_9_length_69915_cov_456.240528_41235_38671

5. indole-3-ethanol:NADP+ oxidoreductase, EC 1.1.1.2
   NADP + Tryptophol <=> H+ + NADPH + Indoleacetaldehyde  (cytosol)
   Genes: NODE_8_length_73368_cov_449.581640_65866_64727 or NODE_9_length_69915_cov_456.240528_41241_38659

6. 6-Hydroxyhexanoate:NADP+ oxidoreductase, EC 1.1.1.2
   NADP + 6-Hydroxyhexanoate <=> H+ + NADPH + 6-Oxohexanoate  (cytosol)
   Genes: NODE_8_length_73368_cov_449.581640_65866_64727 or NODE_9_length_69915_cov_456.240528_41241_38659

7. pyruvate ferredoxin oxidoreductase, EC 1.2.7.1
   CO2 + H+ + Acetyl-CoA + 2 Reducedferredoxin <=> Pyruvate + CoA + 2 Oxidizedferredoxin  (cytosol)
   Genes: NODE_12_length_8618_cov_465.719822_6589_3050

Genes: NODE_8_length_73368_cov_449.581640_65866_64727, NODE_9_length_69915_cov_456.240528_41241_38659, NODE_9_length_69915_cov_456.240528_41235_38671, NODE_12_length_8618_cov_465.719822_6589_3050